Secondary Metabolites: Leucine Biosynthesis (SMP0462675)

Organism: Escherichia coli (strain K12)
Category: Metabolite Pathway / Metabolic
Propagated by homology from SMP0000996

Description:
Leucine biosynthesis involves a five-step conversion process starting with a 3-methyl-2-oxovaleric acid interacting with acetyl-CoA and a water molecule through a 2-isopropylmalate synthase resulting in Coenzyme A, hydrogen Ion and 2-isopropylmalic acid. The latter compound reacts with isopropylmalate isomerase which dehydrates the compound resulting in a Isopropylmaleate. This compound reacts with water through a isopropylmalate isomerase resulting in 3-isopropylmalate. This compound interacts with a NAD-driven D-malate / 3-isopropylmalate dehydrogenase results in 2-isopropyl-3-oxosuccinate. This compound interacts spontaneously with hydrogen resulting in the release of carbon dioxide and ketoleucine. Ketoleucine interacts in a reversible reaction with L-glutamic acid through a branched-chain amino-acid aminotransferase resulting in Oxoglutaric acid and L-leucine. 2-isopropylmalate synthase and terminal transaminase TyrB can both be suppressed by leucine. 2-keto-isovalerate and tyrosine can both inhibit the TyrB, which lead to absence of IlvE activity. Without IlvE activity, 2-ketoisocaproate could not convert to leucine since branched-chain amino-acid aminotransferase (IlvE) is the only enzyme to facilitate the reaction.

References:
PMID 1630901, PMID 9278503, PMID 16738553, PMID 2124684, PMID 9003442, PMID 8875643, PMID 9086278, PMID 9097040, PMID 3897211, PMID 392469, PMID 3550695, PMID 3521591, PMID 3907634, PMID 3308851